A KEGG organism pathway
Organism: Mycobacterium leprae Br4923 (Prokaryotes > Bacteria > Actinomycetota > Mycobacterium)
The steps and any description are KEGG's general ones. This genome's genes are matched to them by orthology.
Only part of this genome's gene assignments is listed here.

[Reaction sequence 1]
(1) L-Glutamyl-tRNA(Glu) => (S)-4-Amino-5-oxopentanoate. L-Glutamyl-tRNA(Glu) + NADPH + H+ <=> (S)-4-Amino-5-oxopentanoate + tRNA(Glu) + NADP+ (R04109, EC 1.2.1.70). Catalysed by glutamyl-tRNA reductase: hemA (MLBr02422).
(2) (S)-4-Amino-5-oxopentanoate => 5-Aminolevulinate. 5-Aminolevulinate <=> (S)-4-Amino-5-oxopentanoate (R02272, EC 5.4.3.8). Catalysed by glutamate-1-semialdehyde 2,1-aminomutase: hemL (MLBr02414).
(3) 5-Aminolevulinate => Porphobilinogen. 2 5-Aminolevulinate <=> Porphobilinogen + 2 H2O (R00036, EC 4.2.1.24). Catalysed by porphobilinogen synthase: hemB (MLBr02419).
(4) Porphobilinogen => Hydroxymethylbilane. 4 Porphobilinogen + H2O <=> Hydroxymethylbilane + 4 Ammonia (R00084, EC 2.5.1.61). Catalysed by hydroxymethylbilane synthase: hemC (MLBr02421).
(5) Hydroxymethylbilane => Uroporphyrinogen III. Hydroxymethylbilane <=> Uroporphyrinogen III + H2O (R03165, EC 4.2.1.75). Catalysed by uroporphyrinogen III methyltransferase / synthase: hemD (MLBr02420).
(6) Uroporphyrinogen III => Coproporphyrinogen III. Uroporphyrinogen III <=> Coproporphyrinogen III + 4 CO2 (R03197, EC 4.1.1.37). Catalysed by uroporphyrinogen decarboxylase: hemE (MLBr01043).
(7) Coproporphyrinogen III => Coproporphyrin III. Coproporphyrinogen III + 3 Oxygen <=> Coproporphyrin III + 3 Hydrogen peroxide (R04178, EC 1.3.3.15). Catalysed by protoporphyrinogen/coproporphyrinogen III oxidase: hemY (MLBr01044).
(8) Coproporphyrin III => Fe-coproporphyrin III. Fe-coproporphyrin III + 2 H+ <=> Coproporphyrin III + Fe2+ (R11329, EC 4.99.1.9). Catalysed by protoporphyrin/coproporphyrin ferrochelatase: hemZ (MLBr01805).
(9) Fe-coproporphyrin III => Heme. Fe-coproporphyrin III + 2 Hydrogen peroxide <=> Heme + 2 CO2 + 4 H2O (R11522, EC 1.3.98.5). Catalysed by hydrogen peroxide-dependent heme synthase: MLBr01045.

[Reaction sequence 2]
(1) UMP <=> UDP. ATP + UMP <=> ADP + UDP (R00158, EC 2.7.4.22). Catalysed by uridylate kinase: MLBr01591.
(2) UDP <=> UTP. ATP + UDP <=> ADP + UTP (R00156, EC 2.7.4.6). Catalysed by nucleoside-diphosphate kinase: ndk (MLBr01469).
(3) UTP => CTP. ATP + UTP + Ammonia <=> ADP + Orthophosphate + CTP (R00571, EC 6.3.4.2). Catalysed by CTP synthase: pyrG (MLBr01363). Alternatively: ATP + UTP + L-Glutamine + H2O <=> ADP + Orthophosphate + CTP + L-Glutamate (R00573, EC 6.3.4.2). Catalysed by CTP synthase: pyrG.
(4) CTP <=> CDP. ATP + CDP <=> ADP + CTP (R00570, EC 2.7.4.6). Catalysed by nucleoside-diphosphate kinase: ndk.

[Reaction sequence 3]
(1) L-Aspartate => Iminoaspartate. L-Aspartate + Oxygen <=> Iminoaspartate + Hydrogen peroxide (R00481, EC 1.4.3.16). Catalysed by L-aspartate oxidase: nadB (MLBr01226).
(2) Iminoaspartate => Quinolinate. Quinolinate + 2 H2O + Orthophosphate <=> Iminoaspartate + Glycerone phosphate (R04292, EC 2.5.1.72). Catalysed by quinolinate synthase: nadA (MLBr01225).
(3) Quinolinate => Nicotinate D-ribonucleotide. Nicotinate D-ribonucleotide + Diphosphate + CO2 <=> Quinolinate + 5-Phospho-alpha-D-ribose 1-diphosphate (R03348, EC 2.4.2.19). Catalysed by nicotinate-nucleotide pyrophosphorylase (carboxylating): nadC (MLBr01227).
(4) Nicotinate D-ribonucleotide => Deamino-NAD+. ATP + Nicotinate D-ribonucleotide <=> Diphosphate + Deamino-NAD+ (R03005, EC 2.7.7.18). Catalysed by nicotinate-nucleotide adenylyltransferase: MLBr01454.
(5) Deamino-NAD+ => NAD+. ATP + Deamino-NAD+ + L-Glutamine + H2O <=> AMP + Diphosphate + NAD+ + L-Glutamate (R00257, EC 6.3.5.1). Catalysed by NAD+ synthase (glutamine-hydrolysing): MLBr01463.

[Reaction sequence 4]
(1) Pantothenate => D-4'-Phosphopantothenate. ATP + Pantothenate <=> ADP + D-4'-Phosphopantothenate (R03018, EC 2.7.1.33). Catalysed by type I pantothenate kinase: coaA (MLBr01954); type III pantothenate kinase: MLBr00232.
(2) D-4'-Phosphopantothenate => (R)-4'-Phosphopantothenoyl-L-cysteine. CTP + D-4'-Phosphopantothenate + L-Cysteine <=> CMP + Diphosphate + (R)-4'-Phosphopantothenoyl-L-cysteine (R04231, EC 6.3.2.5). Catalysed by phosphopantothenoylcysteine decarboxylase / phosphopantothenate---cysteine ligase: dfp (MLBr00543).
(3) (R)-4'-Phosphopantothenoyl-L-cysteine => Pantetheine 4'-phosphate. (R)-4'-Phosphopantothenoyl-L-cysteine <=> Pantetheine 4'-phosphate + CO2 (R03269, EC 4.1.1.36). Catalysed by phosphopantothenoylcysteine decarboxylase / phosphopantothenate---cysteine ligase: dfp.
(4) Pantetheine 4'-phosphate => Dephospho-CoA. ATP + Pantetheine 4'-phosphate <=> Diphosphate + Dephospho-CoA (R03035, EC 2.7.7.3). Catalysed by pantetheine-phosphate adenylyltransferase: coaD (MLBr01663).
(5) Dephospho-CoA => CoA. ATP + Dephospho-CoA <=> ADP + CoA (R00130, EC 2.7.1.24). Catalysed by dephospho-CoA kinase: MLBr01383.

[Reaction sequence 5]
(1) Pimeloyl-[acyl-carrier protein] => 8-Amino-7-oxononanoate. Pimeloyl-[acyl-carrier protein] + L-Alanine <=> 8-Amino-7-oxononanoate + Acyl-carrier protein + CO2 (R10124, EC 2.3.1.47). Catalysed by 8-amino-7-oxononanoate synthase: bioF (MLBr01217).
(2) New starting compound: Pimeloyl-CoA => 8-Amino-7-oxononanoate. Pimeloyl-CoA + L-Alanine <=> 8-Amino-7-oxononanoate + CoA + CO2 (R03210, EC 2.3.1.47). Catalysed by 8-amino-7-oxononanoate synthase: bioF.
(3) 8-Amino-7-oxononanoate => 7,8-Diaminononanoate. S-Adenosyl-L-methionine + 8-Amino-7-oxononanoate <=> S-Adenosyl-4-methylthio-2-oxobutanoate + 7,8-Diaminononanoate (R03231, EC 2.6.1.62). Catalysed by adenosylmethionine---8-amino-7-oxononanoate aminotransferase: bioA (MLBr01216).
(4) 7,8-Diaminononanoate => Dethiobiotin. ATP + 7,8-Diaminononanoate + CO2 <=> ADP + Orthophosphate + Dethiobiotin (R03182, EC 6.3.3.3). Catalysed by dethiobiotin synthetase: bioD (MLBr01218).
(5) Dethiobiotin => Biotin. Dethiobiotin + Sulfur donor + 2 S-Adenosyl-L-methionine + 2 e- + 2 H+ <=> Biotin + 2 L-Methionine + 2 5'-Deoxyadenosine (R01078, EC 2.8.1.6). Catalysed by biotin synthase: bioB (MLBr01220).

[Reaction sequence 6]
(1) IMP => N6-(1,2-Dicarboxyethyl)-AMP. GTP + IMP + L-Aspartate <=> GDP + Orthophosphate + N6-(1,2-Dicarboxyethyl)-AMP (R01135, EC 6.3.4.4). Catalysed by adenylosuccinate synthase: purA (MLBr00280).
(2) N6-(1,2-Dicarboxyethyl)-AMP => AMP. N6-(1,2-Dicarboxyethyl)-AMP <=> Fumarate + AMP (R01083, EC 4.3.2.2). Catalysed by adenylosuccinate lyase: purB (MLBr02230).
(3) AMP => ADP. ATP + AMP <=> 2 ADP (R00127, EC 2.7.4.3). Catalysed by adenylate kinase: adk (MLBr01832).
(4) ADP => ATP. ATP + NDP <=> ADP + Nucleoside triphosphate (R00331, EC 2.7.4.6). Catalysed by nucleoside-diphosphate kinase: ndk.

[Reaction sequence 7]
(1) Octanoyl-[acp] => [Lipoyl-carrier protein E2]-N6-octanoyl-L-lysine. Octanoyl-[acp] + Lipoyl-carrier protein E2 <=> [Lipoyl-carrier protein E2]-N6-octanoyl-L-lysine + Acyl-carrier protein (R12427, EC 2.3.1.181). Catalysed by lipoyl(octanoyl) transferase: lipB (MLBr00859).
(2) [Lipoyl-carrier protein E2]-N6-octanoyl-L-lysine => Enzyme N6-(dihydrolipoyl)lysine. [Lipoyl-carrier protein E2]-N6-octanoyl-L-lysine + [Fe-S] cluster scaffold protein carrying a [4Fe-4S]2+ cluster + 2 S-Adenosyl-L-methionine + 2 Reduced [2Fe-2S] ferredoxin + 8 H+ <=> Enzyme N6-(dihydrolipoyl)lysine + [Fe-S] cluster scaffold protein + 2 Hydrogen sulfide + 4 Fe2+ + 2 L-Methionine + 2 5'-Deoxyadenosine + 2 Oxidized [2Fe-2S] ferredoxin (R12423, EC 2.8.1.8). Catalysed by lipoyl synthase: lipA (MLBr00858).
(3) From the substrate of step 1: Octanoyl-[acp] => [Glycine cleavage system H]-N6-octanoyl-L-lysine. Octanoyl-[acp] + Glycine cleavage system H <=> [Glycine cleavage system H]-N6-octanoyl-L-lysine + Acyl-carrier protein (R12428, EC 2.3.1.181). Catalysed by lipoyl(octanoyl) transferase: lipB.
(4) [Glycine cleavage system H]-N6-octanoyl-L-lysine => Dihydrolipoylprotein. [Glycine cleavage system H]-N6-octanoyl-L-lysine + [Fe-S] cluster scaffold protein carrying a [4Fe-4S]2+ cluster + 2 S-Adenosyl-L-methionine + 2 Reduced [2Fe-2S] ferredoxin + 8 H+ <=> Dihydrolipoylprotein + [Fe-S] cluster scaffold protein + 2 Hydrogen sulfide + 4 Fe2+ + 2 L-Methionine + 2 5'-Deoxyadenosine + 2 Oxidized [2Fe-2S] ferredoxin (R12424, EC 2.8.1.8). Catalysed by lipoyl synthase: lipA.

[Reaction sequence 8 (genes listed for only part of it)]
(1) L-Glutamate => L-Glutamyl-tRNA(Glu). tRNA(Glu) + L-Glutamate + ATP <=> L-Glutamyl-tRNA(Glu) + Diphosphate + AMP (R05578, EC 6.1.1.17). Catalysed by glutamyl-tRNA synthetase: gltS (MLBr01688).
(2) L-Glutamyl-tRNA(Glu) => (S)-4-Amino-5-oxopentanoate. Reaction R04109 (hemA), as in step 1 of reaction sequence 1.
(3) (S)-4-Amino-5-oxopentanoate => 5-Aminolevulinate. Reaction R02272 (hemL), as in step 2 of reaction sequence 1.
(4) 5-Aminolevulinate => Porphobilinogen. Reaction R00036 (hemB), as in step 3 of reaction sequence 1.
(5) Porphobilinogen => Hydroxymethylbilane. Reaction R00084 (hemC), as in step 4 of reaction sequence 1.
(6) Hydroxymethylbilane => Uroporphyrinogen III. Reaction R03165 (hemD), as in step 5 of reaction sequence 1.
(7) Uroporphyrinogen III => Coproporphyrinogen III. Reaction R03197 (hemE), as in step 6 of reaction sequence 1.
(8) Coproporphyrinogen III => Protoporphyrinogen IX. Reaction R03220 or R06895.
(9) Protoporphyrinogen IX => Protoporphyrin. Protoporphyrinogen IX + 3 Oxygen <=> Protoporphyrin + 3 Hydrogen peroxide (R03222, EC 1.3.3.4). Catalysed by protoporphyrinogen/coproporphyrinogen III oxidase: hemY.
(10) Protoporphyrin => Heme. Protoporphyrin + Fe2+ <=> Heme + 2 H+ (R00310, EC 4.98.1.1). Catalysed by protoporphyrin/coproporphyrin ferrochelatase: hemZ.

[Reaction sequence 9 (genes listed for only part of it)]
(1) GTP => 2,5-Diamino-6-(5-phospho-D-ribosylamino)pyrimidin-4(3H)-one. GTP + 4 H2O <=> Formate + 2,5-Diamino-6-(5-phospho-D-ribosylamino)pyrimidin-4(3H)-one + 2 Orthophosphate (R00425, EC 3.5.4.25). Catalysed by 3,4-dihydroxy 2-butanone 4-phosphate synthase / GTP cyclohydrolase II: ribA (MLBr00559).
(2) 2,5-Diamino-6-(5-phospho-D-ribosylamino)pyrimidin-4(3H)-one => 5-Amino-6-(5'-phosphoribosylamino)uracil. 2,5-Diamino-6-(5-phospho-D-ribosylamino)pyrimidin-4(3H)-one + H2O <=> 5-Amino-6-(5'-phosphoribosylamino)uracil + Ammonia (R03459, EC 3.5.4.26). Catalysed by diaminohydroxyphosphoribosylaminopyrimidine deaminase / 5-amino-6-(5-phosphoribosylamino)uracil reductase: ribG (MLBr00555).
(3) 5-Amino-6-(5'-phosphoribosylamino)uracil => 5-Amino-6-(5'-phospho-D-ribitylamino)uracil. 5-Amino-6-(5'-phospho-D-ribitylamino)uracil + NADP+ <=> 5-Amino-6-(5'-phosphoribosylamino)uracil + NADPH + H+ (R03458, EC 1.1.1.193). Catalysed by diaminohydroxyphosphoribosylaminopyrimidine deaminase / 5-amino-6-(5-phosphoribosylamino)uracil reductase: ribG.
(4) 5-Amino-6-(5'-phospho-D-ribitylamino)uracil => 5-Amino-6-(1-D-ribitylamino)uracil. Reaction R07280.
(5) New starting compound: D-Ribulose 5-phosphate => L-3,4-Dihydroxybutan-2-one 4-phosphate. D-Ribulose 5-phosphate <=> L-3,4-Dihydroxybutan-2-one 4-phosphate + Formate (R07281, EC 4.1.99.12). Catalysed by 3,4-dihydroxy 2-butanone 4-phosphate synthase / GTP cyclohydrolase II: ribA.
(6) 5-Amino-6-(1-D-ribitylamino)uracil + L-3,4-Dihydroxybutan-2-one 4-phosphate => 6,7-Dimethyl-8-(D-ribityl)lumazine. 5-Amino-6-(1-D-ribitylamino)uracil + L-3,4-Dihydroxybutan-2-one 4-phosphate <=> 6,7-Dimethyl-8-(D-ribityl)lumazine + 2 H2O + Orthophosphate (R04457, EC 2.5.1.78). Catalysed by 6,7-dimethyl-8-ribityllumazine synthase: ribH (MLBr00560).
(7) 6,7-Dimethyl-8-(D-ribityl)lumazine => Riboflavin. 2 6,7-Dimethyl-8-(D-ribityl)lumazine <=> Riboflavin + 5-Amino-6-(1-D-ribitylamino)uracil (R00066, EC 2.5.1.9). Catalysed by riboflavin synthase: ribC (MLBr00558).
(8) Riboflavin => FMN. ATP + Riboflavin <=> ADP + FMN (R00549, EC 2.7.1.26). Catalysed by riboflavin kinase / FMN adenylyltransferase: ribF (MLBr00852).
(9) FMN => FAD. ATP + FMN <=> Diphosphate + FAD (R00161, EC 2.7.7.2). Catalysed by riboflavin kinase / FMN adenylyltransferase: ribF.

[Reaction sequence 10 (genes listed for only part of it)]
(1) GTP => 2,5-Diamino-6-(5-phospho-D-ribosylamino)pyrimidin-4(3H)-one. Reaction R00425 (ribA), as in step 1 of reaction sequence 9.
(2) 2,5-Diamino-6-(5-phospho-D-ribosylamino)pyrimidin-4(3H)-one => Dihydroneopterin phosphate. Reaction R11072.
(3) Dihydroneopterin phosphate => 7,8-Dihydroneopterin. Reaction R04621.
(4) 7,8-Dihydroneopterin => 6-(Hydroxymethyl)-7,8-dihydropterin. 7,8-Dihydroneopterin <=> Glycolaldehyde + 6-(Hydroxymethyl)-7,8-dihydropterin (R03504, EC 4.1.2.25). Catalysed by 7,8-dihydroneopterin aldolase/epimerase/oxygenase: folB (MLBr00225).
(5) 6-(Hydroxymethyl)-7,8-dihydropterin => 6-Hydroxymethyl-7,8-dihydropterin diphosphate. ATP + 6-(Hydroxymethyl)-7,8-dihydropterin <=> AMP + 6-Hydroxymethyl-7,8-dihydropterin diphosphate (R03503, EC 2.7.6.3). Catalysed by 2-amino-4-hydroxy-6-hydroxymethyldihydropteridine diphosphokinase: folK (MLBr00226).
(6) From the product of step 4: 6-(Hydroxymethyl)-7,8-dihydropterin => Dihydropteroate. 6-(Hydroxymethyl)-7,8-dihydropterin + 4-Aminobenzoate <=> Dihydropteroate + H2O (R03066, EC 2.5.1.15). Catalysed by dihydropteroate synthase: folP (MLBr00224).
(7) From the product of step 5: 6-Hydroxymethyl-7,8-dihydropterin diphosphate => Dihydropteroate. 6-Hydroxymethyl-7,8-dihydropterin diphosphate + 4-Aminobenzoate <=> Diphosphate + Dihydropteroate (R03067, EC 2.5.1.15). Catalysed by dihydropteroate synthase: folP.
(8) Dihydropteroate => Dihydrofolate. ATP + Dihydropteroate + L-Glutamate <=> ADP + Orthophosphate + Dihydrofolate (R02237, EC 6.3.2.12, 6.3.2.17). Catalysed by dihydrofolate synthase / folylpolyglutamate synthase: folC (MLBr01471).
(9) Dihydrofolate <=> Tetrahydrofolate. Tetrahydrofolate + NAD+ <=> Dihydrofolate + NADH + H+ (R00936, EC 1.5.1.3). Catalysed by dihydrofolate reductase: folA (MLBr01518). Alternatively: Tetrahydrofolate + NADP+ <=> Dihydrofolate + NADPH + H+ (R00939, EC 1.5.1.3). Catalysed by dihydrofolate reductase: folA.

[Reaction sequence 11]
(1) L-Glutamine => Carbamoyl phosphate. 2 ATP + L-Glutamine + HCO3- + H2O <=> 2 ADP + Orthophosphate + L-Glutamate + Carbamoyl phosphate (R00575, EC 6.3.5.5). Catalysed by carbamoyl-phosphate synthase large subunit: carB (MLBr00536); carbamoyl-phosphate synthase small subunit: carA (MLBr00535).
(2) Carbamoyl phosphate => N-Carbamoyl-L-aspartate. Carbamoyl phosphate + L-Aspartate <=> Orthophosphate + N-Carbamoyl-L-aspartate (R01397, EC 2.1.3.2). Catalysed by aspartate carbamoyltransferase catalytic subunit: pyrB (MLBr00532).
(3) N-Carbamoyl-L-aspartate => (S)-Dihydroorotate. (S)-Dihydroorotate + H2O <=> N-Carbamoyl-L-aspartate (R01993, EC 3.5.2.3). Catalysed by dihydroorotase: pyrC (MLBr00533).
(4) (S)-Dihydroorotate => Orotate. (S)-Dihydroorotate + Quinone <=> Orotate + Hydroquinone (R01868, EC 1.3.5.2). Catalysed by dihydroorotate dehydrogenase: pyrD (MLBr01293).
(5) Orotate + 5-Phospho-alpha-D-ribose 1-diphosphate => Orotidine 5'-phosphate. Orotidine 5'-phosphate + Diphosphate <=> Orotate + 5-Phospho-alpha-D-ribose 1-diphosphate (R01870, EC 2.4.2.10). Catalysed by orotate phosphoribosyltransferase: MLBr02487.
(6) Orotidine 5'-phosphate => UMP. Orotidine 5'-phosphate <=> UMP + CO2 (R00965, EC 4.1.1.23). Catalysed by orotidine-5'-phosphate decarboxylase: pyrF (MLBr00537).

[Reaction sequence 12 (genes listed for only part of it)]
(1) Chorismate <=> Isochorismate. Reaction R01717.
(2) Isochorismate => 2-Succinyl-5-enolpyruvyl-6-hydroxy-3-cyclohexene-1-carboxylate. Isochorismate + 2-Oxoglutarate <=> 2-Succinyl-5-enolpyruvyl-6-hydroxy-3-cyclohexene-1-carboxylate + CO2 (R08165, EC 2.2.1.9). Catalysed by 2-succinyl-5-enolpyruvyl-6-hydroxy-3-cyclohexene-1-carboxylate synthase: menD (MLBr02270).
(3) 2-Succinyl-5-enolpyruvyl-6-hydroxy-3-cyclohexene-1-carboxylate => (1R,6R)-6-Hydroxy-2-succinylcyclohexa-2,4-diene-1-carboxylate. Reaction R08166.
(4) (1R,6R)-6-Hydroxy-2-succinylcyclohexa-2,4-diene-1-carboxylate => 2-Succinylbenzoate. 2-Succinylbenzoate + H2O <=> (1R,6R)-6-Hydroxy-2-succinylcyclohexa-2,4-diene-1-carboxylate (R04031, EC 4.2.1.113). Catalysed by o-succinylbenzoate synthase: MLBr02268.
(5) 2-Succinylbenzoate => 2-Succinylbenzoyl-CoA. ATP + 2-Succinylbenzoate + CoA <=> AMP + Diphosphate + 2-Succinylbenzoyl-CoA (R04030, EC 6.2.1.26). Catalysed by o-succinylbenzoate---CoA ligase: menE (MLBr02257).
(6) 2-Succinylbenzoyl-CoA => 1,4-Dihydroxy-2-naphthoyl-CoA. 2-Succinylbenzoyl-CoA <=> 1,4-Dihydroxy-2-naphthoyl-CoA + H2O (R07263, EC 4.1.3.36). Catalysed by naphthoate synthase: menB (MLBr02263).
(7) 1,4-Dihydroxy-2-naphthoyl-CoA => 1,4-Dihydroxy-2-naphthoate. Reaction R07262.
(8) 1,4-Dihydroxy-2-naphthoate + all-trans-Polyprenyl diphosphate => Demethylmenaquinol. all-trans-Polyprenyl diphosphate + 1,4-Dihydroxy-2-naphthoate <=> Demethylmenaquinol + Diphosphate + CO2 (R10757, EC 2.5.1.74). Catalysed by 1,4-dihydroxy-2-naphthoate polyprenyltransferase: MLBr02406.
(9) Demethylmenaquinol => Menaquinol. Demethylmenaquinol + S-Adenosyl-L-methionine <=> Menaquinol + S-Adenosyl-L-homocysteine (R09736, EC 2.1.1.163). Catalysed by demethylmenaquinone methyltransferase / 2-methoxy-6-polyprenyl-1,4-benzoquinol methylase: MLBr02273.

[Reaction sequence 13 (genes listed for only part of it)]
(1) Sulfur-carrier protein => Adenylyl-[sulfur-carrier protein]. Reaction R07459.
(2) Adenylyl-[sulfur-carrier protein] => Thiocarboxy-[sulfur-carrier protein]. Reaction R07461.
(3) New starting compound: Glycine => Iminoglycine. Glycine + Oxygen <=> Iminoglycine + Hydrogen peroxide (R07463, EC 1.4.3.19). Catalysed by glycine oxidase: MLBr00299.
(4) 1-Deoxy-D-xylulose 5-phosphate + Iminoglycine + Thiocarboxy-[sulfur-carrier protein] => 2-[(2R,5Z)-2-Carboxy-4-methylthiazol-5(2H)-ylidene]ethyl phosphate. 1-Deoxy-D-xylulose 5-phosphate + Iminoglycine + Thiocarboxy-[sulfur-carrier protein] <=> 2-[(2R,5Z)-2-Carboxy-4-methylthiazol-5(2H)-ylidene]ethyl phosphate + Sulfur-carrier protein + 2 H2O (R10247, EC 2.8.1.10). Catalysed by thiazole synthase: thiG (MLBr00297).
(5) 2-[(2R,5Z)-2-Carboxy-4-methylthiazol-5(2H)-ylidene]ethyl phosphate => 2-(2-Carboxy-4-methylthiazol-5-yl)ethyl phosphate. Reaction R09977.
(6) New starting compound: Aminoimidazole ribotide => 4-Amino-2-methyl-5-(phosphooxymethyl)pyrimidine. Aminoimidazole ribotide + S-Adenosyl-L-methionine <=> 4-Amino-2-methyl-5-(phosphooxymethyl)pyrimidine + 5'-Deoxyadenosine + L-Methionine + Formate + CO (R03472, EC 4.1.99.17). Catalysed by phosphomethylpyrimidine synthase: thiC (MLBr00294).
(7) 4-Amino-2-methyl-5-(phosphooxymethyl)pyrimidine => 4-Amino-5-hydroxymethyl-2-methylpyrimidine diphosphate. ATP + 4-Amino-2-methyl-5-(phosphooxymethyl)pyrimidine <=> ADP + 4-Amino-5-hydroxymethyl-2-methylpyrimidine diphosphate (R04509, EC 2.7.4.7). Catalysed by hydroxymethylpyrimidine/phosphomethylpyrimidine kinase: thiD (MLBr00295).
(8) 4-Amino-5-hydroxymethyl-2-methylpyrimidine diphosphate + 2-(2-Carboxy-4-methylthiazol-5-yl)ethyl phosphate => Thiamin monophosphate. 4-Amino-5-hydroxymethyl-2-methylpyrimidine diphosphate + 2-(2-Carboxy-4-methylthiazol-5-yl)ethyl phosphate <=> Thiamin monophosphate + Diphosphate + CO2 (R10712, EC 2.5.1.3). Catalysed by thiamine-phosphate pyrophosphorylase: thiE (MLBr00300).
(9) Thiamin monophosphate => Thiamin diphosphate. ATP + Thiamin monophosphate <=> ADP + Thiamin diphosphate (R00617, EC 2.7.4.16). Catalysed by thiamine-monophosphate kinase: thiL (MLBr01676).

[Reaction sequence 14 (genes listed for only part of it)]
(1) L-Valine <=> 3-Methyl-2-oxobutanoic acid. L-Valine + 2-Oxoglutarate <=> 3-Methyl-2-oxobutanoic acid + L-Glutamate (R01214, EC 2.6.1.42). Catalysed by branched-chain amino acid aminotransferase: ilvE (MLBr00866).
(2) 3-Methyl-2-oxobutanoic acid => 2-Dehydropantoate. 5,10-Methylenetetrahydrofolate + 3-Methyl-2-oxobutanoic acid + H2O <=> Tetrahydrofolate + 2-Dehydropantoate (R01226, EC 2.1.2.11). Catalysed by 3-methyl-2-oxobutanoate hydroxymethyltransferase: panB (MLBr01635).
(3) 2-Dehydropantoate => (R)-Pantoate. Reaction R02472.
(4) New starting compound: L-Aspartate => beta-Alanine. L-Aspartate <=> beta-Alanine + CO2 (R00489, EC 4.1.1.11). Catalysed by aspartate 1-decarboxylase: panD (MLBr00231).
(5) (R)-Pantoate + beta-Alanine => Pantothenate. ATP + (R)-Pantoate + beta-Alanine <=> AMP + Diphosphate + Pantothenate (R02473, EC 6.3.2.1). Catalysed by pantoate--beta-alanine ligase: panC (MLBr00230).

[Reaction sequence 15 (genes listed for only part of it)]
(1) Tetrahydrofolate => 5,10-Methylenetetrahydrofolate. 5,10-Methylenetetrahydrofolate + Glycine + H2O <=> Tetrahydrofolate + L-Serine (R00945, EC 2.1.2.1). Catalysed by glycine hydroxymethyltransferase: glyA (MLBr01953).
(2) 5,10-Methylenetetrahydrofolate <=> 5,10-Methenyltetrahydrofolate. 5,10-Methylenetetrahydrofolate + NADP+ <=> 5,10-Methenyltetrahydrofolate + NADPH (R01220, EC 1.5.1.5). Catalysed by methylenetetrahydrofolate dehydrogenase (NADP+) / methenyltetrahydrofolate cyclohydrolase: folD (MLBr00674).
(3) 5,10-Methenyltetrahydrofolate <=> 10-Formyltetrahydrofolate. 5,10-Methenyltetrahydrofolate + H2O <=> 10-Formyltetrahydrofolate + H+ (R01655, EC 3.5.4.9). Catalysed by methylenetetrahydrofolate dehydrogenase (NADP+) / methenyltetrahydrofolate cyclohydrolase: folD.
(4) 10-Formyltetrahydrofolate => Tetrahydrofolate. Reaction R00943.

[Further reactions]
  Uroporphyrinogen III => Precorrin 2. 2 S-Adenosyl-L-methionine + Uroporphyrinogen III <=> 2 S-Adenosyl-L-homocysteine + Precorrin 2 (R03194, EC 2.1.1.107). Catalysed by uroporphyrinogen III methyltransferase / synthase: hemD.
  3-Ketoglutaryl-[acp] methyl ester => 3-Hydroxyglutaryl-[acp] methyl ester. 3-Ketoglutaryl-[acp] methyl ester + NADPH + H+ <=> 3-Hydroxyglutaryl-[acp] methyl ester + NADP+ (R10116, EC 1.1.1.100). Catalysed by 3-oxoacyl-[acyl-carrier protein] reductase: fabG4 (MLBr02565).
  3-Ketopimeloyl-[acp] methyl ester => 3-Hydroxypimeloyl-[acp] methyl ester. 3-Ketopimeloyl-[acp] methyl ester + NADPH + H+ <=> 3-Hydroxypimeloyl-[acp] methyl ester + NADP+ (R10120, EC 1.1.1.100). Catalysed by 3-oxoacyl-[acyl-carrier protein] reductase: fabG4.
  Chorismate <=> 4-Hydroxybenzoate. 4-Hydroxybenzoate + Pyruvate <=> Chorismate (R01302, EC 4.1.3.40). Catalysed by chorismate lyase: MLBr00133.
  2-Methoxy-6-all-trans-polyprenyl-1,4-benzoquinol => 5-Methoxy-2-methyl-3-(all-trans-polyprenyl)benzene-1,4-diol. S-Adenosyl-L-methionine + 2-Methoxy-6-all-trans-polyprenyl-1,4-benzoquinol <=> S-Adenosyl-L-homocysteine + 5-Methoxy-2-methyl-3-(all-trans-polyprenyl)benzene-1,4-diol (R09737, EC 2.1.1.201). Catalysed by demethylmenaquinone methyltransferase / 2-methoxy-6-polyprenyl-1,4-benzoquinol methylase: MLBr02273.
  Cob(II)yrinate a,c diamide => Adenosyl cobyrinate a,c diamide. 2 ATP + 2 Cob(II)yrinate a,c diamide + [Reduced NADPH---hemoprotein reductase] <=> 2 Triphosphate + 2 Adenosyl cobyrinate a,c diamide + [Oxidized NADPH---hemoprotein reductase] (R12184, EC 2.5.1.17). Catalysed by cob(I)alamin adenosyltransferase: MLBr01149.
  Dimethylbenzimidazole => N1-(5-Phospho-alpha-D-ribosyl)-5,6-dimethylbenzimidazole. Nicotinate D-ribonucleotide + Dimethylbenzimidazole <=> Nicotinate + N1-(5-Phospho-alpha-D-ribosyl)-5,6-dimethylbenzimidazole + H+ (R04148, EC 2.4.2.21). Catalysed by nicotinate-nucleotide--dimethylbenzimidazole phosphoribosyltransferase: cobT (MLBr00868).
  N1-(5-Phospho-alpha-D-ribosyl)-5,6-dimethylbenzimidazole => alpha-Ribazole. N1-(5-Phospho-alpha-D-ribosyl)-5,6-dimethylbenzimidazole + H2O <=> alpha-Ribazole + Orthophosphate (R04594, EC 3.1.3.73). Catalysed by ribonuclease H / adenosylcobalamin/alpha-ribazole phosphatase: MLBr01637.
  D-Fructose 6-phosphate => D-Mannose 6-phosphate. D-Mannose 6-phosphate <=> D-Fructose 6-phosphate (R00772, EC 5.3.1.8). Catalysed by mannose-6-phosphate isomerase: manA (MLBr00765).
  D-Mannose 1-phosphate => GDP-mannose. GTP + D-Mannose 1-phosphate <=> Diphosphate + GDP-mannose (R00885, EC 2.7.7.13). Catalysed by mannose-1-phosphate guanylyltransferase: rmlA2 (MLBr00753).
  D-Glucose 1-phosphate => UDP-glucose. UTP + D-Glucose 1-phosphate <=> Diphosphate + UDP-glucose (R00289, EC 2.7.7.9). Catalysed by UTP--glucose-1-phosphate uridylyltransferase: galU (MLBr00182).
  2-Oxo-3-hydroxy-4-phosphobutanoate <=> O-Phospho-4-hydroxy-L-threonine. O-Phospho-4-hydroxy-L-threonine + 2-Oxoglutarate <=> 2-Oxo-3-hydroxy-4-phosphobutanoate + L-Glutamate (R05085, EC 2.6.1.52). Catalysed by phosphoserine aminotransferase: serC (MLBr02136).
  Pyridoxine phosphate => Pyridoxal phosphate. Pyridoxine phosphate + Oxygen <=> Hydrogen peroxide + Pyridoxal phosphate (R00278, EC 1.4.3.5). Catalysed by pyridoxamine 5'-phosphate oxidase: pdxH (MLBr02131).
  (2S)-2-Phospholactate => (2S)-Lactyl-2-diphospho-5'-guanosine. (2S)-2-Phospholactate + GTP <=> (2S)-Lactyl-2-diphospho-5'-guanosine + Diphosphate (R09397, EC 2.7.7.68). Catalysed by 2-phospho-L-lactate/phosphoenolpyruvate guanylyltransferase: MLBr01680.
  (2S)-Lactyl-2-diphospho-5'-guanosine + 7,8-Didemethyl-8-hydroxy-5-deazariboflavin => Coenzyme F420-0. 7,8-Didemethyl-8-hydroxy-5-deazariboflavin + (2S)-Lactyl-2-diphospho-5'-guanosine <=> Coenzyme F420-0 + GMP (R09398, EC 2.7.8.28). Catalysed by LPPG:FO 2-phospho-L-lactate transferase: MLBr00759.
  Adenylated molybdopterin => Molybdoenzyme molybdenum cofactor. Adenylated molybdopterin + Molybdate <=> Molybdoenzyme molybdenum cofactor + AMP + H2O (R09735, EC 2.10.1.1). Catalysed by molybdopterin molybdotransferase: moeA (MLBr00183).
  3-Aminopropanal => beta-Alanine. 3-Aminopropanal + NAD+ + H2O <=> beta-Alanine + NADH + H+ (R00904, EC 1.2.1.3). Catalysed by aldehyde dehydrogenase (NAD+): MLBr02639.
  8-Amino-7-(carboxyamino)nonanoate => Dethiobiotin. 8-Amino-7-(carboxyamino)nonanoate + ATP <=> Dethiobiotin + ADP + Orthophosphate (R12934, EC 6.3.3.3). Catalysed by dethiobiotin synthetase: bioD.
  D-Ribose 5-phosphate + D-Glyceraldehyde 3-phosphate + L-Glutamine => Pyridoxal phosphate. D-Ribose 5-phosphate + D-Glyceraldehyde 3-phosphate + L-Glutamine <=> Pyridoxal phosphate + L-Glutamate + 3 H2O + Orthophosphate (R10089, EC 4.3.3.6). Catalysed by pyridoxal 5'-phosphate synthase pdxS subunit: MLBr00450; pyridoxal 5'-phosphate synthase pdxT subunit: MLBr00474.
  Chorismate => 4-Amino-4-deoxychorismate. Chorismate + L-Glutamine <=> 4-Amino-4-deoxychorismate + L-Glutamate (R01716, EC 2.6.1.85). Catalysed by para-aminobenzoate synthetase component II: pabA (MLBr00015); para-aminobenzoate synthetase component I: pabB (MLBr00236).
  Heme => Heme O. Heme + H2O + trans,trans-Farnesyl diphosphate <=> Heme O + Diphosphate (R07411, EC 2.5.1.141). Catalysed by heme o synthase: ctaB (MLBr00584).
  Heme O => Heme A. Heme O + H2O + 2 Acceptor <=> Heme A + 2 Reduced acceptor (R07412, EC 1.17.99.9). Catalysed by heme a synthase: MLBr00587.
  GTP => 7,8-Dihydroneopterin 3'-triphosphate. GTP + H2O <=> 7,8-Dihydroneopterin 3'-triphosphate + Formate (R00424, EC 3.5.4.16). Catalysed by GTP cyclohydrolase IA: folE (MLBr00223).
  4-Methyl-5-(2-phosphooxyethyl)thiazole + 4-Amino-5-hydroxymethyl-2-methylpyrimidine diphosphate => Thiamin monophosphate. 4-Amino-5-hydroxymethyl-2-methylpyrimidine diphosphate + 4-Methyl-5-(2-phosphooxyethyl)thiazole <=> Diphosphate + Thiamin monophosphate (R03223, EC 2.5.1.3). Catalysed by thiamine-phosphate pyrophosphorylase: thiE.
  NAD+ => NADP+. ATP + NAD+ <=> ADP + NADP+ (R00104, EC 2.7.1.23). Catalysed by NAD+ kinase: MLBr01359.
  Dihydrofolate <=> Folate. Dihydrofolate + NAD+ <=> Folate + NADH + H+ (R02235, EC 1.5.1.3). Catalysed by dihydrofolate reductase: folA.
  Folate => Tetrahydrofolate. Tetrahydrofolate + 2 NAD+ <=> Folate + 2 NADH + 2 H+ (R00937, EC 1.5.1.3). Catalysed by dihydrofolate reductase: folA.
  Tetrahydrofolate <=> THF-L-glutamate. ATP + Tetrahydrofolate + L-Glutamate <=> ADP + Orthophosphate + THF-L-glutamate (R00942, EC 6.3.2.17). Catalysed by dihydrofolate synthase / folylpolyglutamate synthase: folC.
  Folate => Tetrahydrofolate. Tetrahydrofolate + 2 NADP+ <=> Folate + 2 NADPH + 2 H+ (R00940, EC 1.5.1.3). Catalysed by dihydrofolate reductase: folA.
  Dihydrofolate <=> Folate. Dihydrofolate + NADP+ <=> Folate + NADPH + H+ (R02236, EC 1.5.1.3). Catalysed by dihydrofolate reductase: folA.
  4-Amino-5-hydroxymethyl-2-methylpyrimidine => 4-Amino-2-methyl-5-(phosphooxymethyl)pyrimidine. ATP + 4-Amino-5-hydroxymethyl-2-methylpyrimidine <=> ADP + 4-Amino-2-methyl-5-(phosphooxymethyl)pyrimidine (R03471, EC 2.7.1.49). Catalysed by hydroxymethylpyrimidine/phosphomethylpyrimidine kinase: thiD.
  Enzyme N6-(dihydrolipoyl)lysine <=> Enzyme N6-(lipoyl)lysine. Enzyme N6-(dihydrolipoyl)lysine + NAD+ <=> Enzyme N6-(lipoyl)lysine + NADH + H+ (R07618, EC 1.8.1.4). Catalysed by dihydrolipoyl dehydrogenase: lpd (MLBr02387).
  L-Methionine => S-Adenosyl-L-methionine. Orthophosphate + Diphosphate + S-Adenosyl-L-methionine <=> ATP + L-Methionine + H2O (R00177, EC 2.5.1.6). Catalysed by S-adenosylmethionine synthetase: metK (MLBr00544).
  Cob(I)alamin => Cobamide coenzyme. ATP + Cob(I)alamin <=> Triphosphate + Cobamide coenzyme (R01492, EC 2.5.1.17). Catalysed by cob(I)alamin adenosyltransferase: MLBr01149.
  L-Cysteine => [Enzyme]-S-sulfanylcysteine. [Enzyme]-cysteine + L-Cysteine <=> [Enzyme]-S-sulfanylcysteine + L-Alanine (R07460, EC 2.8.1.7). Catalysed by cysteine desulfurase: MLBr01708.
  7,8-Dihydrobiopterin => Tetrahydrobiopterin. Tetrahydrobiopterin + NADP+ <=> 7,8-Dihydrobiopterin + NADPH + H+ (R11765, EC 1.5.1.3). Catalysed by dihydrofolate reductase: folA.
  THF-polyglutamate <=> THF-polyglutamate. ATP + THF-polyglutamate(n) + L-Glutamate <=> ADP + Orthophosphate + THF-polyglutamate(n+1) (R04241, EC 6.3.2.17). Catalysed by dihydrofolate synthase / folylpolyglutamate synthase: folC.

Name of this pathway: Biosynthesis of cofactors - Mycobacterium leprae Br4923
KEGG pathway mlb01240
Class: Pathway map

[Modules complete in this genome]
  Adenine ribonucleotide biosynthesis, IMP => ADP,ATP (M00049)
  Pyrimidine ribonucleotide biosynthesis, UMP => UDP/UTP,CDP/CTP (M00052)
  NAD biosynthesis, aspartate => quinolinate => NAD (M00115)
  Coenzyme A biosynthesis, pantothenate => CoA (M00120)
  Biotin biosynthesis, pimeloyl-ACP/CoA => biotin (M00123)
  Lipoic acid biosynthesis, plants and bacteria, octanoyl-ACP => dihydrolipoyl-E2/H (M00881)
  Heme biosynthesis, bacteria, glutamyl-tRNA => coproporphyrin III => heme (M00926)
  Pyridoxal phosphate biosynthesis, R5P + glyceraldehyde-3P + glutamine => pyridoxal-P (M00916)
